One subsystem of AGORA2 Salmonella enterica subsp enterica serovar Enteritidis str 639672 50, a genome-scale metabolic model of Salmonella enterica subsp enterica serovar Enteritidis str 639672 50, version 2.01: 22 reactions and 33 genes.

- Citrate ⇌ cis-Aconitate + H2O in the cytosol. aconitase (half-reaction A, Citrate hydro-lyase) (EC 4.2.1.3), encoded by SEEE7250_RS27290 or (SEEE7250_RS26320 and SEEE7250_RS26320).
- cis-Aconitate + H2O ⇌ Isocitrate in the cytosol. aconitase (half-reaction B, Isocitrate hydro-lyase) (EC 4.2.1.3), encoded by SEEE7250_RS27290 or (SEEE7250_RS26320 and SEEE7250_RS26320).
- Isocitrate + NAD+ → 2-Oxoglutarate + CO2 + NADH in the cytosol. isocitrate dehydrogenase NAD irreversible, no gene assigned.
- 2-Oxoglutarate + H+ + Thiamine diphosphate → 3-Carboxy-1-hydroxypropyl-ThPP + CO2 in the cytosol. 2-oxoglutarate dehydrogenase (EC 1.2.4.2), encoded by 910419.3.3357_11.peg or 910419.3.3358_12.peg or 910419.3.706_13.peg.
- 3-Carboxy-1-hydroxypropyl-ThPP + lipoamide ⇌ S-Succinyldihydrolipoamide + Thiamine diphosphate in the cytosol. 3-Carboxy-1-hydroxypropyl-ThPP:lipoamide (EC 1.2.4.2), encoded by 910419.3.3357_11.peg or 910419.3.3358_12.peg or 910419.3.706_13.peg.
- Isocitrate + NADP+ → 2-Oxoglutarate + CO2 + NADPH in the cytosol. Isocitrate Dehydrogenase (NADP) (EC 1.1.1.42), encoded by 910419.3.3772_7.peg.
- Isocitrate → glyoxylate + Succinate in the cytosol. Isocitrate lyase (EC 4.1.3.1), encoded by 910419.3.1490_41.peg.
- FAD + Succinate → FADH2 + Fumarate in the cytosol. succinate dehydrogenase, no gene assigned.
- Fumarate + Menaquinol 8 → Menaquinone 8 + Succinate in the cytosol. fumarate reductase (EC 1.3.99.1), encoded by 910419.3.1346_24.peg or 910419.3.1347_26.peg.
- Menaquinone 8 + Succinate → Fumarate + Menaquinol 8 in the cytosol. succinate dehydrogenase (irreversible) (menaquinone8), encoded by 910419.3.3353_29.peg or 910419.3.3354_33.peg.
- 2-Demethylmenaquinol 8 + Fumarate → 2-Demethylmenaquinone 8 + Succinate in the cytosol. fumarate reductase (EC 1.3.99.1), encoded by 910419.3.1346_24.peg or 910419.3.1347_26.peg.
- Ubiquinone-8 + Succinate → Fumarate + Ubiquinol-8 in the cytosol. succinate dehydrogenase (irreversible) (EC 1.3.5.2), encoded by 910419.3.3353_29.peg or 910419.3.3354_33.peg.
- Fumarate + Ubiquinol-8 → Ubiquinone-8 + Succinate in the cytosol. fumarate reductase (EC 1.3.99.1), no gene assigned.
- ATP + CoA + Succinate ⇌ ADP + phosphate + Succinyl-CoA in the cytosol. succinyl-CoA synthetase (ADP-forming) (EC 6.2.1.5), encoded by 910419.3.3359_21.peg or 910419.3.3360_20.peg.
- dihydrolipoamide + Succinyl-CoA → S-Succinyldihydrolipoamide + CoA in the cytosol. succinyl-CoA:enzyme N6-(dihydrolipoyl)lysine S-succinyltransferase, irreversible, encoded by 910419.3.3357_11.peg or 910419.3.3358_12.peg or 910419.3.706_13.peg.
- Fumarate + H2O ⇌ L-malate in the cytosol. Fumarase (EC 4.2.1.2), encoded by 910419.3.10_34.peg or 910419.3.11_36.peg or 910419.3.1360_36.peg or 910419.3.1385_35.peg.
- L-malate + NAD+ ⇌ H+ + NADH + Oxaloacetate in the cytosol. Malate Dehydrogenase (EC 1.1.1.299, 1.1.1.37), encoded by 910419.3.2528_38.peg or 910419.3.2812_38.peg.
- Citrate + CoA + H+ ⇌ Acetyl-CoA + H2O + Oxaloacetate in the cytosol. Oxaloacetate synthase, reversible (EC 2.3.3.1, 2.3.3.3, 4.1.3.7), encoded by 910419.3.3352.peg.
- ATP + Oxaloacetate → ADP + CO2 + Phosphoenolpyruvate in the cytosol. phosphoenolpyruvate carboxykinase (EC 4.1.1.49), encoded by SEEE7250_RS34145.
- L-malate + NAD+ → CO2 + NADH + Pyruvate in the cytosol. malic enzyme (NAD) (EC 1.1.1.38), encoded by SEEE7250_RS25500.
- Citrate → Acetate + Oxaloacetate in the cytosol. Citrate Lyase (EC 4.1.3.6), encoded by SEEE7250_RS27780 or (SEEE7250_RS31265 or SEEE7250_RS27775) or (SEEE7250_RS27785 or SEEE7250_RS31260).
- FADH2 + Ubiquinone-8 ⇌ FAD + Ubiquinol-8 in the cytosol. succinate dehyrdogenase (EC 1.3.99.1), encoded by ((SEEE7250_RS39750 or SEEE7250_RS30315) and (SEEE7250_RS30310 or SEEE7250_RS39745)) or SEEE7250_RS39735 or SEEE7250_RS39740.

Subsystem: Citric acid cycle